Pathway: Metabolic pathways - Sphingobium fuliginis ATCC 27551 (part 5 of 5)
KEGG pathway sufl01100
Organism: Sphingobium fuliginis ATCC 27551 (Prokaryotes > Bacteria > Alphaproteobacteria > Sphingobium)
Derived from the reference map by orthology, which does not show that the pathway is active here.
Only part of this genome's gene assignments is listed here.

Further reactions:
  Undecaprenyl-diphospho-N-acetylmuramoyl-L-alanyl-D-glutamyl-meso-2,6-diaminopimeloyl-D-alanyl-D-alanine <=> Undecaprenyl-diphospho-N-acetylmuramoyl-(N-acetylglucosamine)-L-alanyl-D-glutamyl-meso-2,6-diaminopimeloyl-D-alanyl-D-alanine. Undecaprenyl-diphospho-N-acetylmuramoyl-L-alanyl-D-glutamyl-meso-2,6-diaminopimeloyl-D-alanyl-D-alanine + UDP-N-acetyl-alpha-D-glucosamine <=> Undecaprenyl-diphospho-N-acetylmuramoyl-(N-acetylglucosamine)-L-alanyl-D-glutamyl-meso-2,6-diaminopimeloyl-D-alanyl-D-alanine + UDP (R05032, EC 2.4.1.227). Catalysed by UDP-N-acetylglucosamine--N-acetylmuramyl-(pentapeptide) pyrophosphoryl-undecaprenol N-acetylglucosamine transferase: murG (FIL70_12440).
  UDP-glucose <=> D-Glucose 1-phosphate. UDP-glucose + H2O <=> UMP + D-Glucose 1-phosphate (R00287, EC 3.6.1.9). Catalysed by nucleoside triphosphate diphosphatase: mazG.
  alpha,alpha-Trehalose <=> D-Glucose. alpha,alpha-Trehalose + H2O <=> 2 D-Glucose (R00010, EC 3.2.1.28). Catalysed by alpha,alpha-trehalase: treF (FIL70_20310), treA (FIL70_22385).
  UDP-glucose <=> alpha,alpha'-Trehalose 6-phosphate. UDP-glucose + alpha-D-Glucose 6-phosphate <=> UDP + alpha,alpha'-Trehalose 6-phosphate (R02737, EC 2.4.1.15). Catalysed by trehalose 6-phosphate synthase: otsA (FIL70_03510).
  alpha,alpha'-Trehalose 6-phosphate <=> alpha,alpha-Trehalose. alpha,alpha'-Trehalose 6-phosphate + H2O <=> alpha,alpha-Trehalose + Orthophosphate (R02778, EC 3.1.3.12). Catalysed by trehalose 6-phosphate phosphatase: otsB (FIL70_03520).
  Cellobiose <=> D-Glucose. Cellobiose + H2O <=> 2 D-Glucose (R00306, EC 3.2.1.21). Catalysed by beta-glucosidase: FIL70_23190.
  Cellodextrin <=> Cellobiose. Cellodextrin + (n-2) H2O <=> (n-2) D-Glucose + Cellobiose (R02887, EC 3.2.1.21). Catalysed by beta-glucosidase: FIL70_23190.
  beta-D-Glucoside <=> D-Glucose. beta-D-Glucoside + H2O <=> D-Glucose + ROH (R03527, EC 3.2.1.21). Catalysed by beta-glucosidase: FIL70_23190.
  D-Glucuronolactone <=> D-Glucarate. D-Glucuronolactone + NAD+ + 2 H2O <=> D-Glucarate + NADH + H+ (R02957, EC 1.2.1.3). Catalysed by aldehyde dehydrogenase (NAD+): FIL70_06385.
  5-Dehydro-4-deoxy-D-glucarate <=> 2-Hydroxy-3-oxopropanoate. 5-Dehydro-4-deoxy-D-glucarate <=> Pyruvate + 2-Hydroxy-3-oxopropanoate (R02754, EC 4.1.2.20). Catalysed by 2-dehydro-3-deoxyglucarate aldolase: FIL70_00705.
  O-Succinyl-L-homoserine <=> 2-Oxobutanoate. O-Succinyl-L-homoserine + H2O <=> 2-Oxobutanoate + Succinate + Ammonia (R00999, EC 2.5.1.48). Catalysed by cystathionine gamma-synthase: metB.
  O-Succinyl-L-homoserine <=> L-Homocysteine. O-Succinyl-L-homoserine + Hydrogen sulfide <=> L-Homocysteine + Succinate (R01288, EC 2.5.1.48, 2.5.1.-). Catalysed by cystathionine gamma-synthase: metB; O-succinylhomoserine sulfhydrylase: metZ (FIL70_03380).
  Indole-3-acetaldehyde <=> Indole-3-acetate. Indole-3-acetaldehyde + NAD+ + H2O <=> Indole-3-acetate + NADH + H+ (R02678, EC 1.2.1.3). Catalysed by aldehyde dehydrogenase (NAD+): FIL70_06385.
  3-Hydroxyanthranilate <=> Cinnavalininate. 2 3-Hydroxyanthranilate + 4 Oxygen <=> Cinnavalininate + 2 Superoxide + 2 Hydrogen peroxide + 2 H+ (R02670, EC 1.11.1.21). Catalysed by catalase-peroxidase: katG.
  Nicotinate D-ribonucleotide <=> Nicotinate. Nicotinate D-ribonucleotide + Diphosphate + ADP + Orthophosphate <=> Nicotinate + 5-Phospho-alpha-D-ribose 1-diphosphate + ATP + H2O + H+ (R01724, EC 6.3.4.21). Catalysed by nicotinate phosphoribosyltransferase: pncB (FIL70_21340).
  Nicotinate D-ribonucleotide <=> Deamino-NAD+. Deamino-NAD+ + H2O <=> AMP + Nicotinate D-ribonucleotide (R03004, EC 3.6.1.22, 3.6.1.9). Catalysed by NAD+ diphosphatase: nudC (FIL70_14940); nucleoside triphosphate diphosphatase: mazG.
  Nicotinate D-ribonucleotide <=> Nicotinate D-ribonucleoside. Nicotinate D-ribonucleotide + H2O <=> Nicotinate D-ribonucleoside + Orthophosphate (R03346, EC 3.1.3.5). Catalysed by 5'/3'-nucleotidase: surE.
  dGDP <=> dGTP. dGTP + Pyruvate <=> dGDP + Phosphoenolpyruvate (R01858, EC 2.7.1.40). Catalysed by pyruvate kinase: pyk.
  Links Enzyme N6-(lipoyl)lysine + 4-Methyl-2-oxopentanoate and [Dihydrolipoyllysine-residue (2-methylpropanoyl)transferase] S-(3-methylbutanoyl)dihydrolipoyllysine. 4-Methyl-2-oxopentanoate + Enzyme N6-(lipoyl)lysine <=> [Dihydrolipoyllysine-residue (2-methylpropanoyl)transferase] S-(3-methylbutanoyl)dihydrolipoyllysine + CO2 (R01702, EC 1.2.4.4). Catalysed by 2-oxoisovalerate dehydrogenase E1 component subunit beta: FIL70_09890.
  L-Alanine <=> D-Alanine (R00401, EC 5.1.1.1). Catalysed by alanine racemase: alr (FIL70_07735).
  Indole <=> L-Tryptophan. L-Serine + Indole <=> L-Tryptophan + H2O (R00674, EC 4.2.1.20). Catalysed by tryptophan synthase beta chain: trpB.
  Pyridoxal phosphate <=> Pyridoxamine phosphate. Pyridoxamine phosphate + H2O + Oxygen <=> Pyridoxal phosphate + Ammonia + Hydrogen peroxide (R00277, EC 1.4.3.5). Catalysed by pyridoxamine 5'-phosphate oxidase: pdxH.
  D-Gluconic acid <=> D-Glucono-1,5-lactone. D-Glucono-1,5-lactone + H2O <=> D-Gluconic acid (R01519, EC 3.1.1.17). Catalysed by gluconolactonase: FIL70_05405, FIL70_06395, FIL70_20590, FIL70_21560, FIL70_23335.
  D-Gluconic acid <=> 6-Phospho-D-gluconate. ATP + D-Gluconic acid <=> ADP + 6-Phospho-D-gluconate (R01737, EC 2.7.1.12). Catalysed by gluconokinase: FIL70_23310.
  O-Phospho-L-serine <=> L-Cysteine. O-Phospho-L-serine + Hydrogen sulfide <=> L-Cysteine + Orthophosphate (R07274, EC 2.5.1.47). Catalysed by cysteine synthase: FIL70_12500, FIL70_20190.
  Thymidine <=> dTMP. ATP + Thymidine <=> ADP + dTMP (R01567, EC 2.7.1.21). Catalysed by thymidine kinase: FIL70_02785.
  dTTP <=> dTMP. dTTP + H2O <=> dTMP + Diphosphate (R11323, EC 3.6.1.9). Catalysed by nucleoside triphosphate diphosphatase: mazG.
  Thymidine <=> dTMP. dTMP + H2O <=> Thymidine + Orthophosphate (R01569, EC 3.1.3.5). Catalysed by 5'/3'-nucleotidase: surE.
  Coenzyme F420 <=> Coenzyme F420-3. ATP + Coenzyme F420 + L-Glutamate <=> ADP + Coenzyme F420-3 + Orthophosphate (R09401, EC 6.3.2.32). Catalysed by gamma-F420-2:alpha-L-glutamate ligase: FIL70_03915.
  7,8-Diaminononanoate <=> 8-Amino-7-(carboxyamino)nonanoate. 7,8-Diaminononanoate + CO2 <=> 8-Amino-7-(carboxyamino)nonanoate (R12933, EC 6.3.3.3). Catalysed by dethiobiotin synthetase: bioD.
  Biotin <=> Biotinyl-5'-AMP. ATP + Biotin <=> Diphosphate + Biotinyl-5'-AMP (R01074, EC 6.3.4.15). Catalysed by BirA family transcriptional regulator, biotin operon repressor / biotin---[acetyl-CoA-carboxylase] ligase: FIL70_09690.
  Biotinyl-5'-AMP <=> Holo-[carboxylase]. Biotinyl-5'-AMP + Apo-[carboxylase] <=> AMP + Holo-[carboxylase] (R05145, EC 6.3.4.15). Catalysed by BirA family transcriptional regulator, biotin operon repressor / biotin---[acetyl-CoA-carboxylase] ligase: FIL70_09690.
  Urea <=> Urea-1-carboxylate. ATP + Urea + HCO3- <=> ADP + Orthophosphate + Urea-1-carboxylate (R00774, EC 6.3.4.6). Catalysed by urea/guanidine carboxylase: uca (FIL70_22750).
  Urea-1-carboxylate <=> CO2. Urea-1-carboxylate + H2O <=> 2 CO2 + 2 Ammonia (R00005, EC 3.5.1.54). Catalysed by allophanate hydrolase: atzF (FIL70_22745).
  HCO3- <=> CO2. HCO3- + H+ <=> CO2 + H2O (R10092, EC 4.2.1.1). Catalysed by carbonic anhydrase: FIL70_00775.
  Maltose <=> D-Glucose. Amylose + n D-Glucose <=> n Maltose (R05196, EC 2.4.1.25). Catalysed by 4-alpha-glucanotransferase: malQ.
  4a-Hydroxytetrahydrobiopterin <=> Dihydrobiopterin. 4a-Hydroxytetrahydrobiopterin <=> Dihydrobiopterin + H2O (R04734, EC 4.2.1.96). Catalysed by 4a-hydroxytetrahydrobiopterin dehydratase: FIL70_00290.
  Naringenin <=> Naringenin 7-O-beta-D-glucoside. Naringenin 7-O-beta-D-glucoside + H2O <=> Naringenin + beta-D-Glucose (R13081, EC 3.2.1.21). Catalysed by beta-glucosidase: FIL70_23190.
  (S)-4-Hydroxymandelonitrile <=> Dhurrin. Dhurrin + H2O <=> (S)-4-Hydroxymandelonitrile + beta-D-Glucose (R10035, EC 3.2.1.21). Catalysed by beta-glucosidase: FIL70_23190.
  3-Dehydrosphinganine <=> Oxidized ceramide. 3-Dehydrosphinganine + Acyl-CoA <=> Oxidized ceramide + CoA (R13552, EC 2.3.1.-). Catalysed by bacterial ceramide synthase: FIL70_11830.
  S-(Hydroxymethyl)glutathione <=> S-Formylglutathione. S-(Hydroxymethyl)glutathione + NAD+ <=> S-Formylglutathione + NADH + H+ (R06983, EC 1.1.1.284). Catalysed by S-(hydroxymethyl)glutathione dehydrogenase / alcohol dehydrogenase: FIL70_22330.
  S-Formylglutathione <=> Formate. S-Formylglutathione + H2O <=> Formate + Glutathione (R00527, EC 3.1.2.12). Catalysed by S-formylglutathione hydrolase: fghA (FIL70_22325).
  Molybdoenzyme molybdenum cofactor <=> Cytidylyl molybdenum cofactor. Molybdoenzyme molybdenum cofactor + CTP <=> Cytidylyl molybdenum cofactor + Diphosphate (R11582, EC 2.7.7.76). Catalysed by molybdenum cofactor cytidylyltransferase: FIL70_09145.
  5-Oxoproline <=> L-Glutamate. ATP + 5-Oxoproline + 2 H2O <=> ADP + Orthophosphate + L-Glutamate (R00251, EC 3.5.2.9). Catalysed by 5-oxoprolinase (ATP-hydrolysing): FIL70_20195.
  Propanoate <=> Propanoyl-CoA. ATP + Propanoate + CoA <=> AMP + Diphosphate + Propanoyl-CoA (R00925, EC 6.2.1.1). Catalysed by acetyl-CoA synthetase: acs.
  Propanoate <=> Propanoyl phosphate. ATP + Propanoate <=> ADP + Propanoyl phosphate (R01353, EC 2.7.2.1). Catalysed by acetate kinase: FIL70_04275.
  N-Carbamoylputrescine <=> Putrescine. N-Carbamoylputrescine + H2O <=> Putrescine + CO2 + Ammonia (R01152, EC 3.5.1.53). Catalysed by N-carbamoylputrescine amidase: aguB (FIL70_05490).
  4-Aminobutyraldehyde <=> 4-Aminobutanoate. 4-Aminobutyraldehyde + NADP+ + H2O <=> 4-Aminobutanoate + NADPH + H+ (R01986, EC 1.2.1.3). Catalysed by aldehyde dehydrogenase (NAD+): FIL70_06385.
  4-Aminobutyraldehyde <=> 4-Aminobutanoate. 4-Aminobutyraldehyde + NAD+ + H2O <=> 4-Aminobutanoate + NADH + H+ (R02549, EC 1.2.1.3). Catalysed by aldehyde dehydrogenase (NAD+): FIL70_06385.
  3,4-Dihydroxymandelaldehyde <=> 3,4-Dihydroxyphenylethyleneglycol. 3,4-Dihydroxyphenylethyleneglycol + NAD+ <=> 3,4-Dihydroxymandelaldehyde + NADH + H+ (R04880, EC 1.1.1.1). Catalysed by S-(hydroxymethyl)glutathione dehydrogenase / alcohol dehydrogenase: FIL70_22330; alcohol dehydrogenase, propanol-preferring: FIL70_02910.
  N-Methylhydantoin <=> N-Carbamoylsarcosine. ATP + N-Methylhydantoin + 2 H2O <=> ADP + Orthophosphate + N-Carbamoylsarcosine (R03187, EC 3.5.2.14). Catalysed by N-methylhydantoinase B: FIL70_20950.
  L-Glutamate 5-semialdehyde <=> L-Glutamate. L-Glutamate 5-semialdehyde + NAD+ + H2O <=> L-Glutamate + NADH + H+ (R00245, EC 1.2.1.88). Catalysed by RHH-type transcriptional regulator, proline utilization regulon repressor / proline dehydrogenase / delta 1-pyrroline-5-carboxylate dehydrogenase: putA.
  UDP-L-arabinose <=> UDP-L-arabinofuranose (R09009, EC 5.4.99.9). Catalysed by UDP-galactopyranose mutase: glf.
  Arabinan <=> L-Arabinose. Arabinan + H2O <=> Arabinan + L-Arabinose (R01762, EC 3.2.1.55). Catalysed by alpha-L-arabinofuranosidase: FIL70_11355, FIL70_18400; arabinoxylan arabinofuranohydrolase: FIL70_18385.
  sn-Glycerol 3-phosphate <=> Glycerone phosphate. sn-Glycerol 3-phosphate + NAD+ <=> Glycerone phosphate + NADH + H+ (R00842, EC 1.1.1.94). Catalysed by glycerol-3-phosphate dehydrogenase (NAD(P)+): FIL70_16285.
  sn-Glycerol 3-phosphate <=> Glycerone phosphate. sn-Glycerol 3-phosphate + NADP+ <=> Glycerone phosphate + NADPH + H+ (R00844, EC 1.1.1.94). Catalysed by glycerol-3-phosphate dehydrogenase (NAD(P)+): FIL70_16285.
  sn-Glycerol 3-phosphate <=> 1-Acyl-sn-glycerol 3-phosphate. Acyl phosphate + sn-Glycerol 3-phosphate <=> 1-Acyl-sn-glycerol 3-phosphate + Orthophosphate (R12241, EC 2.3.1.275). Catalysed by acyl phosphate:glycerol-3-phosphate acyltransferase: plsY (FIL70_07835).
  1-Organyl-2-lyso-sn-glycero-3-phosphocholine <=> 1-Radyl-2-acyl-sn-glycero-3-phosphocholine. 1-Radyl-2-acyl-sn-glycero-3-phosphocholine + H2O <=> 1-Organyl-2-lyso-sn-glycero-3-phosphocholine + Carboxylate (R07387, EC 3.1.1.4). Catalysed by phospholipase A1/A2: FIL70_04265.
  CDP-diacylglycerol <=> Phosphatidylglycerophosphate. CDP-diacylglycerol + sn-Glycerol 3-phosphate <=> CMP + Phosphatidylglycerophosphate (R01801, EC 2.7.8.5). Catalysed by CDP-diacylglycerol---glycerol-3-phosphate 3-phosphatidyltransferase: pgsA (FIL70_09345).
  D-Glucose 6-phosphate <=> D-Glucose. ATP + D-Glucose <=> ADP + D-Glucose 6-phosphate (R00299, EC 2.7.1.2). Catalysed by glucokinase: glk.
  D-Glucose 6-phosphate <=> D-Fructose 6-phosphate (R00771, EC 5.3.1.9). Catalysed by glucose-6-phosphate isomerase: FIL70_07800.
  Glutathione <=> Cys-Gly. Glutathione + H2O <=> Cys-Gly + L-Glutamate (R00494, EC 3.4.19.13). Catalysed by gamma-glutamyltranspeptidase / glutathione hydrolase: FIL70_23655.
  Cys-Gly <=> Glycine + L-Cysteine. Cys-Gly + H2O <=> L-Cysteine + Glycine (R00899, EC 3.4.11.2). Catalysed by aminopeptidase N: pepN (FIL70_15870).
  Glutathione <=> (5-L-Glutamyl)-L-amino acid. Glutathione + L-Amino acid <=> Cys-Gly + (5-L-Glutamyl)-L-amino acid (R01262, EC 2.3.2.2). Catalysed by gamma-glutamyltranspeptidase / glutathione hydrolase: FIL70_23655.
  R-S-Glutathione <=> R-S-Cysteinylglycine. R-S-Glutathione + H2O <=> R-S-Cysteinylglycine + L-Glutamate (R03916, EC 2.3.2.2). Catalysed by gamma-glutamyltranspeptidase / glutathione hydrolase: FIL70_23655.
  R-S-Cysteinylglycine <=> S-Substituted L-cysteine. R-S-Cysteinylglycine + H2O <=> S-Substituted L-cysteine + Glycine (R04951, EC 3.4.11.2). Catalysed by aminopeptidase N: pepN.
  Peptide <=> L-Proline. Peptide + H2O <=> L-Proline + Peptide (R00135, EC 3.4.11.5). Catalysed by proline iminopeptidase: pip (FIL70_18210).
  4-Hydroxy-2-oxoglutarate <=> Glyoxylate. 4-Hydroxy-2-oxoglutarate <=> Pyruvate + Glyoxylate (R00470, EC 4.1.3.42). Catalysed by 2-dehydro-3-deoxyphosphogluconate aldolase / (4S)-4-hydroxy-2-oxoglutarate aldolase: eda.
  L-Asparagine <=> L-Aspartate. L-Asparagine + H2O <=> L-Aspartate + Ammonia (R00485, EC 3.5.1.1). Catalysed by L-asparaginase / beta-aspartyl-peptidase: FIL70_21610.
  L-Asparagine <=> L-Aspartate. ATP + L-Aspartate + L-Glutamine + H2O <=> AMP + Diphosphate + L-Asparagine + L-Glutamate (R00578, EC 6.3.5.4). Catalysed by asparagine synthase (glutamine-hydrolysing): FIL70_06025.
  ITP <=> IMP. ITP + H2O <=> IMP + Diphosphate (R00720, EC 3.6.1.66). Catalysed by XTP/dITP diphosphohydrolase: rdgB; nucleoside triphosphate diphosphatase: mazG.
  ITP <=> IDP. ATP + IDP <=> ADP + ITP (R00722, EC 2.7.4.6). Catalysed by nucleoside-diphosphate kinase: FIL70_00900.
  Ethanol <=> Acetaldehyde. Ethanol + NADP+ <=> Acetaldehyde + NADPH + H+ (R00746, EC 1.1.1.2). Catalysed by alcohol dehydrogenase (NADP+): FIL70_03265.
  Ethanol <=> Acetaldehyde. Ethanol + NAD+ <=> Acetaldehyde + NADH + H+ (R00754, EC 1.1.1.1). Catalysed by S-(hydroxymethyl)glutathione dehydrogenase / alcohol dehydrogenase: FIL70_22330; alcohol dehydrogenase, propanol-preferring: FIL70_02910.
  Butanal <=> Butanoyl-CoA. Butanal + CoA + NAD+ <=> Butanoyl-CoA + NADH + H+ (R01172, EC 1.2.1.10, 1.2.1.87). Catalysed by acetaldehyde/propanal dehydrogenase: FIL70_18990.
  Acyl-[acyl-carrier protein] <=> trans-2,3-Dehydroacyl-[acyl-carrier protein]. Acyl-[acyl-carrier protein] + NADP+ <=> trans-2,3-Dehydroacyl-[acyl-carrier protein] + NADPH + H+ (R01404, EC 1.3.1.10). Catalysed by enoyl-[acyl-carrier protein] reductase I: fabI.
  D-Xylonolactone <=> D-Xylonate. D-Xylonolactone + H2O <=> D-Xylonate (R02427, EC 3.1.1.110). Catalysed by xylono-1,5-lactonase: FIL70_11325.
  D-Xylonate <=> 2-Dehydro-3-deoxy-D-xylonate. D-Xylonate <=> 2-Dehydro-3-deoxy-D-xylonate + H2O (R02429, EC 4.2.1.82). Catalysed by xylonate dehydratase: FIL70_03765.
  Cob(I)alamin <=> Cobamide coenzyme. ATP + Cob(I)alamin <=> Triphosphate + Cobamide coenzyme (R01492, EC 2.5.1.17). Catalysed by cob(I)alamin adenosyltransferase: FIL70_18525; cob(I)alamin adenosyltransferase: cobO.
  Deoxycytidine <=> dCMP. dCMP + H2O <=> Deoxycytidine + Orthophosphate (R01664, EC 3.1.3.5). Catalysed by 5'/3'-nucleotidase: surE.
  Pyridoxal <=> Pyridoxamine. Pyridoxamine + H2O + Oxygen <=> Pyridoxal + Ammonia + Hydrogen peroxide (R01710, EC 1.4.3.5). Catalysed by pyridoxamine 5'-phosphate oxidase: pdxH.
  Pyridoxal <=> Pyridoxine. Pyridoxine + Oxygen <=> Pyridoxal + Hydrogen peroxide (R01711, EC 1.4.3.5). Catalysed by pyridoxamine 5'-phosphate oxidase: pdxH.
  O-Acetyl-L-homoserine <=> L-Homocysteine. O-Acetyl-L-homoserine + Thiosulfate + Thioredoxin + H+ <=> L-Homocysteine + Sulfite + Thioredoxin disulfide + Acetate (R02026). Catalysed by cystathionine gamma-synthase: metB.
  Imidazole-4-acetaldehyde <=> Imidazole-4-acetate. Imidazole-4-acetaldehyde + NAD+ + H2O <=> Imidazole-4-acetate + NADH + H+ (R04065, EC 1.2.1.3). Catalysed by aldehyde dehydrogenase (NAD+): FIL70_06385.
  Arachidonate <=> Phosphatidylcholine. Phosphatidylcholine + H2O <=> 1-Acyl-sn-glycero-3-phosphocholine + Arachidonate (R01317, EC 3.1.1.4). Catalysed by phospholipase A1/A2: FIL70_04265.
  Nicotinamide-beta-riboside <=> Nicotinamide D-ribonucleotide. Nicotinamide D-ribonucleotide + H2O <=> Nicotinamide-beta-riboside + Orthophosphate (R02323, EC 3.1.3.5). Catalysed by 5'/3'-nucleotidase: surE.
  Nicotinamide D-ribonucleotide <=> NAD+. NAD+ + H2O <=> AMP + Nicotinamide D-ribonucleotide (R00103, EC 3.6.1.22, 3.6.1.9). Catalysed by NAD+ diphosphatase: nudC; nucleoside triphosphate diphosphatase: mazG.
  Deoxyuridine <=> dUMP. ATP + Deoxyuridine <=> ADP + dUMP (R02099, EC 2.7.1.21). Catalysed by thymidine kinase: FIL70_02785.
  Deoxyuridine <=> dUMP. dUMP + H2O <=> Deoxyuridine + Orthophosphate (R02102, EC 3.1.3.5). Catalysed by 5'/3'-nucleotidase: surE.
  beta-D-Fructose 6-phosphate <=> alpha-D-Glucose 6-phosphate. alpha-D-Glucose 6-phosphate <=> beta-D-Fructose 6-phosphate (R02740, EC 5.3.1.9). Catalysed by glucose-6-phosphate isomerase: FIL70_07800.
  3-Oxoacyl-[acyl-carrier protein] <=> (3R)-3-Hydroxyacyl-[acyl-carrier protein]. (3R)-3-Hydroxyacyl-[acyl-carrier protein] + NADP+ <=> 3-Oxoacyl-[acyl-carrier protein] + NADPH + H+ (R02767, EC 1.1.1.100). Catalysed by 3-oxoacyl-[acyl-carrier protein] reductase: FIL70_05445, FIL70_20340.
  (3R)-3-Hydroxyacyl-[acyl-carrier protein] <=> trans-2,3-Dehydroacyl-[acyl-carrier protein]. (3R)-3-Hydroxyacyl-[acyl-carrier protein] <=> trans-2,3-Dehydroacyl-[acyl-carrier protein] + H2O (R10208, EC 4.2.1.59). Catalysed by 3-hydroxyacyl-[acyl-carrier-protein] dehydratase: fabZ.
  UDP-N-acetylmuramoyl-L-alanine <=> UDP-N-acetylmuramoyl-L-alanyl-D-glutamate. ATP + UDP-N-acetylmuramoyl-L-alanine + D-Glutamate <=> ADP + Orthophosphate + UDP-N-acetylmuramoyl-L-alanyl-D-glutamate (R02783, EC 6.3.2.9). Catalysed by UDP-N-acetylmuramoylalanine--D-glutamate ligase: murD (FIL70_12450).
  MurAc(oyl-L-Ala-D-gamma-Glu-L-Lys-D-Ala-D-Ala)-diphospho-undecaprenol <=> Undecaprenyl-diphospho-N-acetylmuramoyl-(N-acetylglucosamine)-L-alanyl-gamma-D-glutamyl-L-lysyl-D-alanyl-D-alanine. MurAc(oyl-L-Ala-D-gamma-Glu-L-Lys-D-Ala-D-Ala)-diphospho-undecaprenol + UDP-N-acetyl-alpha-D-glucosamine <=> Undecaprenyl-diphospho-N-acetylmuramoyl-(N-acetylglucosamine)-L-alanyl-gamma-D-glutamyl-L-lysyl-D-alanyl-D-alanine + UDP (R05662, EC 2.4.1.227). Catalysed by UDP-N-acetylglucosamine--N-acetylmuramyl-(pentapeptide) pyrophosphoryl-undecaprenol N-acetylglucosamine transferase: murG.
  XTP <=> Xanthosine 5'-phosphate. XTP + H2O <=> Xanthosine 5'-phosphate + Diphosphate (R02720, EC 3.6.1.66). Catalysed by XTP/dITP diphosphohydrolase: rdgB.
  O-Acetyl-L-homoserine <=> L-Cystathionine. O-Acetyl-L-homoserine + L-Cysteine <=> L-Cystathionine + Acetate (R03217, EC 2.5.1.48). Catalysed by cystathionine gamma-synthase: metB.
  4-Trimethylammoniobutanal <=> 4-Trimethylammoniobutanoate. 4-Trimethylammoniobutanal + NAD+ + H2O <=> 4-Trimethylammoniobutanoate + NADH + H+ (R03283, EC 1.2.1.3). Catalysed by aldehyde dehydrogenase (NAD+): FIL70_06385.
  2-Carboxy-2,5-dihydro-5-oxofuran-2-acetate <=> 2-Oxo-2,3-dihydrofuran-5-acetate. 2-Carboxy-2,5-dihydro-5-oxofuran-2-acetate <=> 2-Oxo-2,3-dihydrofuran-5-acetate + CO2 (R03470, EC 4.1.1.44). Catalysed by 4-carboxymuconolactone decarboxylase: FIL70_06980, FIL70_14500, FIL70_21445, FIL70_21510, FIL70_21695, FIL70_22015.
  3'-AMP <=> Adenosine. 3'-AMP + H2O <=> Adenosine + Orthophosphate (R01562, EC 3.1.3.6). Catalysed by 5'/3'-nucleotidase: surE.
  3'-UMP <=> Uridine. 3'-UMP + H2O <=> Uridine + Orthophosphate (R01877, EC 3.1.3.6). Catalysed by 5'/3'-nucleotidase: surE.
  Carbamate <=> Carbamoyl phosphate. ATP + Carbamate <=> ADP + Carbamoyl phosphate (R01395, EC 6.3.5.5). Catalysed by carbamoyl-phosphate synthase large subunit: carB, FIL70_15145; carbamoyl-phosphate synthase small subunit: carA.
  D-Allose 6-phosphate <=> D-Allulose 6-phosphate (R09030, EC 5.3.1.6). Catalysed by ribose 5-phosphate isomerase B: rpiB.
  L-Selenocysteine <=> L-Alanine + Hydrogen selenide. L-Selenocysteine + Reduced acceptor <=> Hydrogen selenide + L-Alanine + Acceptor (R03599, EC 4.4.1.16). Catalysed by cysteine desulfurase / selenocysteine lyase: FIL70_14690.
  Linoleate <=> Phosphatidylcholine. Phosphatidylcholine + H2O <=> 1-Acyl-sn-glycero-3-phosphocholine + Linoleate (R07064, EC 3.1.1.4). Catalysed by phospholipase A1/A2: FIL70_04265.
  Phylloquinone <=> Phylloquinol. Phylloquinone + NADH + H+ <=> Phylloquinol + NAD+ (R03816, EC 1.6.5.2). Catalysed by NAD(P)H dehydrogenase (quinone): wrbA.
  Glutaminyl-tRNA <=> L-Glutamyl-tRNA(Gln). Glutaminyl-tRNA + L-Glutamate + Orthophosphate + ADP <=> L-Glutamyl-tRNA(Gln) + L-Glutamine + ATP + H2O (R03905, EC 6.3.5.7). Catalysed by aspartyl-tRNA(Asn)/glutamyl-tRNA(Gln) amidotransferase subunit A: gatA (FIL70_05275); aspartyl-tRNA(Asn)/glutamyl-tRNA(Gln) amidotransferase subunit B: gatB (FIL70_05280); aspartyl-tRNA(Asn)/glutamyl-tRNA(Gln) amidotransferase subunit C: gatC (FIL70_05270).
  3'-CMP <=> Cytidine. 3'-CMP + H2O <=> Cytidine + Orthophosphate (R02370, EC 3.1.3.6). Catalysed by 5'/3'-nucleotidase: surE.
  2-Methylbut-2-enoyl-CoA <=> (S)-2-Methylbutanoyl-CoA. (S)-2-Methylbutanoyl-CoA + Acceptor <=> 2-Methylbut-2-enoyl-CoA + Reduced acceptor (R03172, EC 1.3.8.7). Catalysed by acyl-CoA dehydrogenase: FIL70_08805.
  Phenylpropanoate <=> cis-3-(Carboxy-ethyl)-3,5-cyclo-hexadiene-1,2-diol. Phenylpropanoate + Oxygen + NADH + H+ <=> cis-3-(Carboxy-ethyl)-3,5-cyclo-hexadiene-1,2-diol + NAD+ (R06782, EC 1.14.12.19). Catalysed by 3-phenylpropionate/trans-cinnamate dioxygenase ferredoxin reductase component: FIL70_19990.
  5-Hydroxyindoleacetaldehyde <=> 5-Hydroxyindoleacetate. 5-Hydroxyindoleacetaldehyde + NAD+ + H2O <=> 5-Hydroxyindoleacetate + H+ + NADH (R04903, EC 1.2.1.3). Catalysed by aldehyde dehydrogenase (NAD+): FIL70_06385.
  L-Selenocysteine <=> L-Selenocystathionine. O-Phosphorylhomoserine + L-Selenocysteine <=> L-Selenocystathionine + Orthophosphate (R04944, EC 2.5.1.48). Catalysed by cystathionine gamma-synthase: metB.
  L-Selenocystathionine <=> Selenohomocysteine. L-Selenocystathionine + H2O <=> Selenohomocysteine + Ammonia + Pyruvate (R04941, EC 4.4.1.13). Catalysed by cysteine-S-conjugate beta-lyase: metC.
  L-Selenocysteine <=> L-Selenocystathionine. O-Succinyl-L-homoserine + L-Selenocysteine <=> L-Selenocystathionine + Succinate (R04946, EC 2.5.1.48). Catalysed by cystathionine gamma-synthase: metB.
  Guanosine 3'-phosphate <=> Guanosine. Guanosine 3'-phosphate + H2O <=> Guanosine + Orthophosphate (R02148, EC 3.1.3.6). Catalysed by 5'/3'-nucleotidase: surE.
  trans-3-Chloroacrylic acid <=> trans-3-Chloroallyl aldehyde. trans-3-Chloroallyl aldehyde + H2O <=> trans-3-Chloroacrylic acid + 2 H+ (R05237, EC 1.2.1.3). Catalysed by aldehyde dehydrogenase (NAD+): FIL70_06385.
  trans-3-Chloroallyl aldehyde <=> trans-3-Chloro-2-propene-1-ol. trans-3-Chloro-2-propene-1-ol + NAD+ <=> trans-3-Chloroallyl aldehyde + NADH + H+ (R05233, EC 1.1.1.1). Catalysed by S-(hydroxymethyl)glutathione dehydrogenase / alcohol dehydrogenase: FIL70_22330; alcohol dehydrogenase, propanol-preferring: FIL70_02910.
  cis-3-Chloroacrylic acid <=> cis-3-Chloroallyl aldehyde. cis-3-Chloroallyl aldehyde + H2O <=> cis-3-Chloroacrylic acid + 2 H+ (R05238, EC 1.2.1.3). Catalysed by aldehyde dehydrogenase (NAD+): FIL70_06385.
  cis-3-Chloroallyl aldehyde <=> cis-3-Chloro-2-propene-1-ol. cis-3-Chloro-2-propene-1-ol + NAD+ <=> cis-3-Chloroallyl aldehyde + NADH + H+ (R05234, EC 1.1.1.1). Catalysed by S-(hydroxymethyl)glutathione dehydrogenase / alcohol dehydrogenase: FIL70_22330; alcohol dehydrogenase, propanol-preferring: FIL70_02910.
  Chloroacetic acid <=> Chloroacetaldehyde. Chloroacetaldehyde + NAD+ + H2O <=> Chloroacetic acid + NADH + H+ (R05286, EC 1.2.1.3). Catalysed by aldehyde dehydrogenase (NAD+): FIL70_06385.
  cis-2-Chloro-4-carboxymethylenebut-2-en-1,4-olide <=> 2-Chloromaleylacetate. cis-2-Chloro-4-carboxymethylenebut-2-en-1,4-olide + H2O <=> 2-Chloromaleylacetate (R05511, EC 3.1.1.45). Catalysed by carboxymethylenebutenolidase: FIL70_15835.
  Cobalt-precorrin 3 <=> Cobalt-precorrin 4. Cobalt-precorrin 3 + S-Adenosyl-L-methionine <=> Cobalt-precorrin 4 + S-Adenosyl-L-homocysteine (R05809, EC 2.1.1.131). Catalysed by precorrin-3B C17-methyltransferase / cobalt-factor III methyltransferase: cobJ.
  1-(1-Alkenyl)-sn-glycero-3-phosphoethanolamine <=> O-1-Alk-1-enyl-2-acyl-sn-glycero-3-phosphoethanolamine. O-1-Alk-1-enyl-2-acyl-sn-glycero-3-phosphoethanolamine + H2O <=> 1-(1-Alkenyl)-sn-glycero-3-phosphoethanolamine + Carboxylate (R07379, EC 3.1.1.4). Catalysed by phospholipase A1/A2: FIL70_04265.
  4-Fluoromuconolactone <=> 2-Maleylacetate. 4-Fluoromuconolactone + H2O <=> 2-Maleylacetate + Hydrofluoric acid (R08121, EC 3.1.1.45). Catalysed by carboxymethylenebutenolidase: FIL70_15835.
  Linamarin <=> Acetone cyanohydrin. Linamarin + H2O <=> Acetone cyanohydrin + beta-D-Glucose (R10040, EC 3.2.1.21). Catalysed by beta-glucosidase: FIL70_23190.
  Propan-2-ol <=> Acetone. Propan-2-ol + NAD+ <=> Acetone + NADH + H+ (R10703, EC 1.1.1.-). Catalysed by alcohol dehydrogenase: FIL70_20420.
  gamma-L-Glutamyl-L-2-aminobutyrate <=> Ophthalmate. ATP + gamma-L-Glutamyl-L-2-aminobutyrate + Glycine <=> ADP + Orthophosphate + Ophthalmate (R10994, EC 6.3.2.3). Catalysed by glutathione synthase: gshB.
  H. pylori KDO2-lipid IVA <=> Stearoyl-KDO2-lipid IVA. Octadecanoyl-[acyl-carrier protein] + H. pylori KDO2-lipid IVA <=> Stearoyl-KDO2-lipid IVA + Acyl-carrier protein (R12193, EC 2.3.1.-). Catalysed by Kdo2-lipid IVA lauroyltransferase/acyltransferase: FIL70_05770.
  Acyl-[acyl-carrier protein] <=> Acyl phosphate. Acyl-[acyl-carrier protein] + Orthophosphate <=> Acyl phosphate + Acyl-carrier protein (R12240, EC 2.3.1.274). Catalysed by phosphate acyltransferase: plsX (FIL70_17425).
  Daidzin <=> Daidzein. Daidzin + H2O <=> Daidzein + beta-D-Glucose (R13051, EC 3.2.1.21). Catalysed by beta-glucosidase: FIL70_23190.
  Acyl-[acyl-carrier protein] + Malonyl-[acyl-carrier protein] <=> 3-Oxoacyl-[acyl-carrier protein] + CO2 + Acyl-carrier protein (R02768, EC 2.3.1.179). Catalysed by 3-oxoacyl-[acyl-carrier-protein] synthase II: fabF.

Other genes on the map:
  ccoN (FIL70_20355): cytochrome c oxidase cbb3-type subunit I [K00404; EC 7.1.1.9]
  ccoN (FIL70_24820): cytochrome c oxidase cbb3-type subunit I [K00404; EC 7.1.1.9]
  ccoO (FIL70_20360): cytochrome c oxidase cbb3-type subunit II [K00405]
  ccoO (FIL70_24825): cytochrome c oxidase cbb3-type subunit II [K00405]
  ccoP (FIL70_20370): cytochrome c oxidase cbb3-type subunit III [K00406]
  ccoP (FIL70_24835): cytochrome c oxidase cbb3-type subunit III [K00406]
  FIL70_20365: cbb3-type cytochrome c oxidase subunit 3 [K00407]
  petA (FIL70_13520): ubiquinol-cytochrome c reductase iron-sulfur subunit [K00411; EC 7.1.1.8]
  FIL70_13515: cytochrome b/b6 [K00412]
  FIL70_03245: F0F1 ATP synthase subunit A [K02108]
  atpD (FIL70_01185): F-type H+/Na+-transporting ATPase subunit beta [K02112; EC 7.1.2.2, 7.2.2.1]
  FIL70_10585: cytochrome c oxidase subunit I [K02274; EC 7.1.1.9]
  coxB (FIL70_22825): cytochrome c oxidase subunit II [K02275; EC 7.1.1.9]
  cyoC (FIL70_09265): cytochrome o ubiquinol oxidase subunit III [K02299]
  cyoD (FIL70_09270): cytochrome o ubiquinol oxidase subunit IV [K02300]
  FIL70_15805: PBP1A family penicillin-binding protein [K05366; EC 2.4.99.28, 3.4.16.4]
  FIL70_12980: cytochrome c family protein [K08738]

Modules complete in this genome:
  Valine/isoleucine biosynthesis, pyruvate => valine / 2-oxobutanoate => isoleucine (M00019)
  Cysteine biosynthesis, serine => cysteine (M00021)
  Ornithine biosynthesis, glutamate => ornithine (M00028)
  De novo purine biosynthesis, PRPP + glutamine => IMP (M00048)
  Adenine ribonucleotide biosynthesis, IMP => ADP,ATP (M00049)
  Cytochrome c oxidase, cbb3-type (M00156)
  beta-Oxidation, acyl-CoA synthesis (M00086)
  Succinate dehydrogenase, prokaryotes (M00149)
  Citrate cycle, first carbon oxidation, oxaloacetate => 2-oxoglutarate (M00010)
  Citrate cycle, second carbon oxidation, 2-oxoglutarate => oxaloacetate (M00011)
  Glycolysis, core module involving three-carbon compounds (M00002)
  Gluconeogenesis, oxaloacetate => fructose-6P (M00003)
  PRPP biosynthesis, ribose-5P => PRPP (M00005)
  Pentose phosphate pathway, non-oxidative phase, fructose-6P => ribose-5P (M00007)
  Entner-Doudoroff pathway, glucose-6P => glyceraldehyde-3P + pyruvate (M00008)
  Lysine biosynthesis, succinyl-DAP pathway, aspartate => lysine (M00016)
  Coenzyme A biosynthesis, pantothenate => CoA (M00120)
  Cobalamin biosynthesis, cobyrinate a,c-diamide => cobalamin (M00122)
  Biotin biosynthesis, pimeloyl-ACP/CoA => biotin (M00123)
  Cytochrome bc1 complex respiratory unit (M00151)
  Cytochrome c oxidase, prokaryotes (M00155)
  UDP-Glc biosynthesis, Glc => UDP-Glc (M00549)
  Cytochrome o ubiquinol oxidase (M00417)
  Assimilatory nitrate reduction, nitrate => ammonia (M00531)
  Isoleucine biosynthesis, threonine => 2-oxobutanoate => isoleucine (M00570)
  F-type ATPase, prokaryotes and chloroplasts (M00157)
  Phosphate acetyltransferase-acetate kinase pathway, acetyl-CoA => acetate (M00579)
  Leucine biosynthesis, 2-oxoisovalerate => 2-oxoisocaproate (M00432)
  Fatty acid biosynthesis, elongation (M00083)
  Pyruvate oxidation, pyruvate => acetyl-CoA (M00307)
  beta-Oxidation (M00087)
  CAM (Crassulacean acid metabolism), light (M00169)
  Arginine biosynthesis, ornithine => arginine (M00844)
  dTDP-L-Rha biosynthesis, Glc-1P => dTDP-L-Rha (M00793)
  Glycogen biosynthesis, glucose-1P => glycogen/starch (M00854)
  Lipoic acid biosynthesis, plants and bacteria, octanoyl-ACP => dihydrolipoyl-E2/H (M00881)
  Pyrimidine deoxyribonucleotide biosynthesis, UDP => dTTP (M00938)
  Proline degradation, proline => glutamate (M00970)
  UDP-GlcA/GalA biosynthesis, UDP-Glc => UDP-GlcA => UDP-GalA (M00999)
  UDP-ManNAcA biosynthesis, UDP-GlcNAc => UDP-ManNAcA (M01014)
  UDP-Galf biosynthesis, UDP-Glc => UDP-Galf (M01004)
  Zeaxanthin biosynthesis, lycopene => beta-carotene => zeaxanthin (M01045)

Related pathways:
  Glycolysis / Gluconeogenesis; Citrate cycle (TCA cycle); Pentose phosphate pathway; Pentose and glucuronate interconversions; Fructose and mannose metabolism; Galactose metabolism; Ascorbate and aldarate metabolism; Fatty acid biosynthesis; Fatty acid degradation; Mycolic acid biosynthesis; Steroid biosynthesis; Ubiquinone and other terpenoid-quinone biosynthesis; Oxidative phosphorylation; Arginine biosynthesis; Purine metabolism; Pyrimidine metabolism; Alanine, aspartate and glutamate metabolism; Glycine, serine and threonine metabolism; Monobactam biosynthesis; Cysteine and methionine metabolism; Valine, leucine and isoleucine degradation; Valine, leucine and isoleucine biosynthesis; Lysine biosynthesis; Lysine degradation; Arginine and proline metabolism; Carbapenem biosynthesis; Histidine metabolism; Tyrosine metabolism; Phenylalanine metabolism; Chlorocyclohexane and chlorobenzene degradation; Benzoate degradation; Fluorobenzoate degradation; Tryptophan metabolism; Phenylalanine, tyrosine and tryptophan biosynthesis; Novobiocin biosynthesis; beta-Alanine metabolism; Taurine and hypotaurine metabolism; Selenocompound metabolism; Cyanoamino acid metabolism; D-Amino acid metabolism; Glutathione metabolism; Starch and sucrose metabolism; Amino sugar and nucleotide sugar metabolism; Streptomycin biosynthesis; Polyketide sugar unit biosynthesis; Acarbose and validamycin biosynthesis; Lipopolysaccharide biosynthesis; O-Antigen nucleotide sugar biosynthesis; Exopolysaccharide biosynthesis; Peptidoglycan biosynthesis; Teichoic acid biosynthesis; Glycerolipid metabolism; Inositol phosphate metabolism; Glycerophospholipid metabolism; Ether lipid metabolism; alpha-Linolenic acid metabolism; Pyruvate metabolism; Dioxin degradation; Xylene degradation; Toluene degradation; Chloroalkane and chloroalkene degradation; Naphthalene degradation; Aminobenzoate degradation; Glyoxylate and dicarboxylate metabolism; Nitrotoluene degradation; Propanoate metabolism; Styrene degradation; Butanoate metabolism; C5-Branched dibasic acid metabolism; One carbon pool by folate; Methane metabolism; Carbon fixation by Calvin cycle; Other carbon fixation pathways; Thiamine metabolism; Riboflavin metabolism; Vitamin B6 metabolism; Nicotinate and nicotinamide metabolism; Pantothenate and CoA biosynthesis; Biotin metabolism; Lipoic acid metabolism; Folate biosynthesis; Atrazine degradation; Porphyrin metabolism; Terpenoid backbone biosynthesis; Limonene degradation; Carotenoid biosynthesis; Pinene, camphor and geraniol degradation; Nitrogen metabolism; Sulfur metabolism; Caprolactam degradation; Degradation of flavonoids; Steroid degradation; Biosynthesis of various plant secondary metabolites; Biosynthesis of unsaturated fatty acids
